AGORA 1.03 Campylobacter rectus RM3267: Glycerophospholipid metabolism
Organism: Campylobacter rectus RM3267
131 reactions and 17 genes.

reaction | equation | compartment | EC | gene rule | PMID
AHCYSNS: S-adenosylhomocysteine nucleosidase | S-Adenosyl-L-homocysteine + H2O -> Adenine + S-Ribosyl-L-homocysteine | cytosol | 3.2.2.9 | - | -
AIHPDCOATA: 14-methyl-hexa-decanoyl-ACP[acyl-carrier-protein] transferase | 14-methyl-hexa-decanoyl-ACP + CoA <-> acyl carrier protein + fa12coa,Anteiso-C17:0 CoA Anteisoheptadecanoyl-CoA | cytosol | - | g.2258.peg.1746 | -
2MBCOATA: 2-methylbutanoyl-CoA[acyl-carrier-protein] transferase | 2-methylbutanoyl-CoA(4-) + acyl carrier protein <-> 2-methylbutanoyl-ACP,2-methylbutyryl-ACP + CoA | cytosol | - | g.2258.peg.1746 | -
AIPDCOATA: 12-methyl-tetra-decanoyl-ACP[acyl-carrier-protein] transferase | 12-methyl-tetra-decanoyl-ACP + CoA <-> acyl carrier protein + fa4coa,Anteiso-C15:0 CoA Anteisopentadecanoyl-CoA | cytosol | - | g.2258.peg.1746 | -
IBCOATA: 2-methylpropionyl-CoA[acyl-carrier-protein] transferase | acyl carrier protein + isobutyryl-CoA(4-) <-> 2-methylpropionyl-ACP,isobutyryl-ACP + CoA | cytosol | - | g.2258.peg.1746 | -
IHDCOATA: 14-methyl-pentadecanoyl-ACP[acyl-carrier-protein] transferase | 14-methyl-pentadecanoyl-ACP + CoA <-> acyl carrier protein + fa6coa,Iso-C16:0 CoA Isohexadecanoyl-CoA | cytosol | - | g.2258.peg.1746 | -
IHPDCOATA: 15-methyl-hexa-decanoyl-ACP[acyl-carrier-protein] transferase | 15-methyl-hexa-decanoyl-ACP + CoA <-> acyl carrier protein + fa11coa, Iso-C17:0 CoA Isoheptadecanoyl-CoA | cytosol | - | g.2258.peg.1746 | -
IPDCOATA: 13-methyl-tetra-decanoyl-ACP[acyl-carrier-protein] transferase | 13-methyl-tetra-decanoyl-ACP + CoA <-> acyl carrier protein + fa3coa,Iso-C15:0 CoA Isopentadecanoyl-CoA | cytosol | - | g.2258.peg.1746 | -
ITDCOATA: 12-methyl-tridecanoyl-ACP[acyl-carrier-protein] transferase | 12-methyl-tridecanoyl-ACP + CoA <-> acyl carrier protein + fa1coa,Iso-C14:0 CoA Isotetradecanoyl-CoA | cytosol | - | g.2258.peg.1746 | -
IVCOATA: 3-methylbutanoyl-CoA[acyl-carrier-protein] transferase | acyl carrier protein + Isovaleryl-CoA <-> 3-methylbutanoyl-ACP,isovaleryl-ACP + CoA | cytosol | - | g.2258.peg.1746 | -
PMTCOATA: hexadecanoyl-ACP[acyl-carrier-protein] transferase | CoA + Palmitoyl-ACP (n-C16:0ACP) <-> acyl carrier protein + Palmitoyl-CoA (n-C16:0CoA) | cytosol | - | g.2258.peg.1746 | -
STCOATA: stearyl-ACP[acyl-carrier-protein] transferase | CoA + Octadecanoyl-ACP (n-C18:0ACP) <-> acyl carrier protein + Stearoyl-CoA (n-C18:0CoA) | cytosol | - | g.2258.peg.1746 | -
TDCOATA: tetradecanoyl-ACP[acyl-carrier-protein] transferase | CoA + Myristoyl-ACP (n-C14:0ACP) <-> acyl carrier protein + Tetradecanoyl-CoA (n-C14:0CoA) | cytosol | - | g.2258.peg.1746 | -
ACOAAGPAT140: myristoyl-1-acylglycerol-3-phosphate O-acyltransferase | 1-tetradecanoyl-sn-glycerol 3-phosphate + Tetradecanoyl-CoA (n-C14:0CoA) -> CoA + 1,2-ditetradecanoyl-sn-glycerol 3-phosphate | cytosol | - | g.2258.peg.659 or g.2258.peg.145 | -
DASYN140: CDP-diacylglycerol synthetase (n-C14:0) | CTP + H+ + 1,2-ditetradecanoyl-sn-glycerol 3-phosphate -> CDP-1,2-ditetradecanoylglycerol + Diphosphate | cytosol | 2.7.7.41 | g.2258.peg.400 or g.2258.peg.361 | -
PGSA140: Phosphatidylglycerol synthase (n-C14:0) | CDP-1,2-ditetradecanoylglycerol + Glycerol 3-phosphate -> CMP + H+ + Phosphatidylglycerophosphate (ditetradecanoyl, n-C14:0) | cytosol | - | g.2258.peg.1599 or g.2258.peg.2126 | -
PGPP140: phosphatidylglycerol phosphate phosphatase (n-C14:0) | H2O + Phosphatidylglycerophosphate (ditetradecanoyl, n-C14:0) -> Phosphatidylglycerol (ditetradecanoyl, n-C14:0) + phosphate | cytosol | - | g.2258.peg.129 | -
PSSA140: Phosphatidylserine syntase (n-C14:0) | CDP-1,2-ditetradecanoylglycerol + L-serine -> CMP + H+ + phosphatidylserine (ditetradecanoyl, n-C14:0) | cytosol | - | g.2258.peg.1632 | -
PSD140: Phosphatidylserine decarboxylase (n-C14:0) | H+ + phosphatidylserine (ditetradecanoyl, n-C14:0) -> CO2 + phosphatidylethanolamine (ditetradecanoyl, n-C14:0) | cytosol | - | g.2258.peg.754 | -
ACOAAGPAT180: stearoyl-1-acylglycerol-3-phosphate O-acyltransferase | 1-octadecanoyl-sn-glycerol 3-phosphate + Stearoyl-CoA (n-C18:0CoA) -> CoA + 1,2-dioctadecanoyl-sn-glycerol 3-phosphate | cytosol | - | g.2258.peg.659 or g.2258.peg.145 | -
DASYN180: CDP-diacylglycerol synthetase (n-C18:0) | CTP + H+ + 1,2-dioctadecanoyl-sn-glycerol 3-phosphate -> CDP-1,2-dioctadecanoylglycerol + Diphosphate | cytosol | 2.7.7.41 | g.2258.peg.400 or g.2258.peg.361 | -
PGSA180: Phosphatidylglycerol synthase (n-C18:0) | CDP-1,2-dioctadecanoylglycerol + Glycerol 3-phosphate -> CMP + H+ + Phosphatidylglycerophosphate (dioctadecanoyl, n-C18:0) | cytosol | 2.7.8.5 | g.2258.peg.2126 or g.2258.peg.1599 | -
PGPP180: phosphatidylglycerol phosphate phosphatase (n-C18:0) | H2O + Phosphatidylglycerophosphate (dioctadecanoyl, n-C18:0) -> Phosphatidylglycerol (dioctadecanoyl, n-C18:0) + phosphate | cytosol | 3.1.3.27 | g.2258.peg.129 | -
CLPNS180: stearoyl-cardiolipin synthase | 2 Phosphatidylglycerol (dioctadecanoyl, n-C18:0) <-> cardiolipin (tetraoctadecanoyl, n-C18:0) + Glycerol | cytosol | - | unknown gene | -
CLPNSAI17: anteisoheptadecanoyl-cardiolipin synthase | 2 Phosphatidylglycerol (14-methyl-hexadecanoyl, anteiso-C17) <-> cardiolipin (14-methyl-hexadecanoyl, anteiso-C17) + Glycerol | cytosol | - | unknown gene | -
CLPNSI17: isoheptadecanoyl-cardiolipin synthase | 2 Phosphatidylglycerol (15-methyl-hexadecanoyl, iso-C17) <-> cardiolipin (15-methyl-hexadecanoyl, iso-C17) + Glycerol | cytosol | - | unknown gene | -
GLYK: Glycerol Kinase | ATP + Glycerol -> ADP + Glycerol 3-phosphate + H+ | cytosol | 2.7.1.30 | unknown gene | -
G3PAT120: glycerol-3-phosphate acyltransferase (C12:0) | Dodecanoyl-ACP (n-C12:0ACP) + Glycerol 3-phosphate -> 1-acyl-sn-glycerol 3-phosphate(2-) + acyl carrier protein | cytosol | 2.3.1.15 | g.2258.peg.2440 and g.2258.peg.2600 | -
AGPAT120: 1-tetradecanoyl-sn-glycerol 3-phosphate O-acyltransferase (n-C12:0) | 1-acyl-sn-glycerol 3-phosphate(2-) + Dodecanoyl-ACP (n-C12:0ACP) -> acyl carrier protein + 1,2-didodecanoyl-sn-glycerol 3-phosphate | cytosol | 2.3.1.51 | g.2258.peg.659 or g.2258.peg.145 | -
DASYN120: CDP-diacylglycerol synthetase (n-C12:0) | CTP + H+ + 1,2-didodecanoyl-sn-glycerol 3-phosphate -> CDP-1,2-didodecanoylglycerol + Diphosphate | cytosol | 2.7.7.41 | g.2258.peg.361 or g.2258.peg.400 | -
PGSA120: Phosphatidylglycerol synthase (n-C12:0) | CDP-1,2-didodecanoylglycerol + Glycerol 3-phosphate -> CMP + H+ + Phosphatidylglycerophosphate (didodecanoyl, n-C12:0) | cytosol | 2.7.8.5 | g.2258.peg.1599 or g.2258.peg.2126 | -
PGPP120: phosphatidylglycerol phosphate phosphatase (n-C14:0) | H2O + Phosphatidylglycerophosphate (didodecanoyl, n-C12:0) -> Phosphatidylglycerol (didodecanoyl, n-C12:0) + phosphate | cytosol | 3.1.3.27 | g.2258.peg.129 | -
PSSA120: Phosphatidylserine syntase (n-C12:0) | CDP-1,2-didodecanoylglycerol + L-serine -> CMP + H+ + phosphatidylserine (didodecanoyl, n-C12:0) | cytosol | 2.7.8.8 | g.2258.peg.1632 | -
PSD120: Phosphatidylserine decarboxylase (n-C12:0) | H+ + phosphatidylserine (didodecanoyl, n-C12:0) -> CO2 + phosphatidylethanolamine (didodecanoyl, n-C12:0) | cytosol | 4.1.1.65 | g.2258.peg.754 | -
G3PAT140: glycerol-3-phosphate acyltransferase (C14:0) | Glycerol 3-phosphate + Myristoyl-ACP (n-C14:0ACP) -> 1-tetradecanoyl-sn-glycerol 3-phosphate + acyl carrier protein | cytosol | 2.3.1.15 | g.2258.peg.2440 and g.2258.peg.2600 | -
AGPAT140: 1-tetradecanoyl-sn-glycerol 3-phosphate O-acyltransferase (n-C14:0) | 1-tetradecanoyl-sn-glycerol 3-phosphate + Myristoyl-ACP (n-C14:0ACP) -> acyl carrier protein + 1,2-ditetradecanoyl-sn-glycerol 3-phosphate | cytosol | 2.3.1.51 | g.2258.peg.145 or g.2258.peg.659 | -
G3PAT141: glycerol-3-phosphate acyltransferase (C14:1) | Glycerol 3-phosphate + cis-tetradec-7-enoyl-[acyl-carrier protein] (n-C14:1) -> 1-tetradec-7-enoyl-sn-glycerol 3-phosphate + acyl carrier protein | cytosol | 2.3.1.15 | g.2258.peg.2600 and g.2258.peg.2440 | -
AGPAT141: 1-tetradec-7-enoyl-sn-glycerol 3-phosphate O-acyltransferase (n-C14:1) | 1-tetradec-7-enoyl-sn-glycerol 3-phosphate + cis-tetradec-7-enoyl-[acyl-carrier protein] (n-C14:1) -> acyl carrier protein + 1,2-ditetradec-7-enoyl-sn-glycerol 3-phosphate | cytosol | 2.3.1.51 | g.2258.peg.145 or g.2258.peg.659 | -
DASYN141: CDP-diacylglycerol synthetase (n-C14:1) | CTP + H+ + 1,2-ditetradec-7-enoyl-sn-glycerol 3-phosphate -> CDP-1,2-ditetradec-7-enoylglycerol + Diphosphate | cytosol | 2.7.7.41 | g.2258.peg.361 or g.2258.peg.400 | -
PGSA141: Phosphatidylglycerol synthase (n-C14:1) | CDP-1,2-ditetradec-7-enoylglycerol + Glycerol 3-phosphate -> CMP + H+ + Phosphatidylglycerophosphate (ditetradec-7-enoyl, n-C14:1) | cytosol | - | g.2258.peg.1599 or g.2258.peg.2126 | -
PGPP141: phosphatidylglycerol phosphate phosphatase (n-C14:1) | H2O + Phosphatidylglycerophosphate (ditetradec-7-enoyl, n-C14:1) -> Phosphatidylglycerol (ditetradec-7-enoyl, n-C14:1) + phosphate | cytosol | - | g.2258.peg.129 | -
PSSA141: Phosphatidylserine syntase (n-C14:1) | CDP-1,2-ditetradec-7-enoylglycerol + L-serine -> CMP + H+ + phosphatidylserine (ditetradec-7-enoyl, n-C14:1) | cytosol | - | g.2258.peg.1632 | -
PSD141: Phosphatidylserine decarboxylase (n-C14:1) | H+ + phosphatidylserine (ditetradec-7-enoyl, n-C14:1) -> CO2 + phosphatidylethanolamine (ditetradec-7-enoyl, n-C14:1) | cytosol | - | g.2258.peg.754 | -
G3PAT160: glycerol-3-phosphate acyltransferase (C16:0) | Glycerol 3-phosphate + Palmitoyl-ACP (n-C16:0ACP) -> 1-hexadecanoyl-sn-glycerol 3-phosphate + acyl carrier protein | cytosol | 2.3.1.15 | g.2258.peg.2440 and g.2258.peg.2600 | -
ACOAAGPAT160: palmitoyl-1-acylglycerol-3-phosphate O-acyltransferase | 1-hexadecanoyl-sn-glycerol 3-phosphate + Palmitoyl-CoA (n-C16:0CoA) -> CoA + 1,2-dihexadecanoyl-sn-glycerol 3-phosphate | cytosol | - | g.2258.peg.659 or g.2258.peg.145 | -
DASYN160: CDP-diacylglycerol synthetase (n-C16:0) | CTP + H+ + 1,2-dihexadecanoyl-sn-glycerol 3-phosphate -> CDP-1,2-dihexadecanoylglycerol + Diphosphate | cytosol | 2.7.7.41 | g.2258.peg.400 or g.2258.peg.361 | -
PGSA160: Phosphatidylglycerol synthase (n-C16:0) | CDP-1,2-dihexadecanoylglycerol + Glycerol 3-phosphate -> CMP + H+ + Phosphatidylglycerophosphate (dihexadecanoyl, n-C16:0) | cytosol | 2.7.8.5 | g.2258.peg.1599 or g.2258.peg.2126 | -
PGPP160: phosphatidylglycerol phosphate phosphatase (n-C16:0) | H2O + Phosphatidylglycerophosphate (dihexadecanoyl, n-C16:0) -> Phosphatidylglycerol (dihexadecanoyl, n-C16:0) + phosphate | cytosol | 3.1.3.27 | g.2258.peg.129 | -
PSSA160: Phosphatidylserine syntase (n-C16:0) | CDP-1,2-dihexadecanoylglycerol + L-serine -> CMP + H+ + phosphatidylserine (dihexadecanoyl, n-C16:0) | cytosol | 2.7.8.8 | g.2258.peg.1632 | -
PSD160: Phosphatidylserine decarboxylase (n-C16:0) | H+ + phosphatidylserine (dihexadecanoyl, n-C16:0) -> CO2 + phosphatidylethanolamine (dihexadecanoyl, n-C16:0) | cytosol | 4.1.1.65 | g.2258.peg.754 | -
AGPAT160: 1-hexadecanoyl-sn-glycerol 3-phosphate O-acyltransferase (n-C16:0) | 1-hexadecanoyl-sn-glycerol 3-phosphate + Palmitoyl-ACP (n-C16:0ACP) -> acyl carrier protein + 1,2-dihexadecanoyl-sn-glycerol 3-phosphate | cytosol | 2.3.1.51 | g.2258.peg.659 or g.2258.peg.145 | -
G3PAT161: glycerol-3-phosphate acyltransferase (C16:1) | Glycerol 3-phosphate + cis-hexadec-9-enoyl-[acyl-carrier protein] (n-C16:1) -> 1-hexadec-9-enoyl-sn-glycerol 3-phosphate + acyl carrier protein | cytosol | 2.3.1.15 | g.2258.peg.2440 and g.2258.peg.2600 | -
AGPAT161: 1-hexadec-7-enoyl-sn-glycerol 3-phosphate O-acyltransferase (n-C16:1) | 1-hexadec-9-enoyl-sn-glycerol 3-phosphate + cis-hexadec-9-enoyl-[acyl-carrier protein] (n-C16:1) -> acyl carrier protein + 1,2-dihexadec-9-enoyl-sn-glycerol 3-phosphate | cytosol | 2.3.1.51 | g.2258.peg.145 or g.2258.peg.659 | -
DASYN161: CDP-diacylglycerol synthetase (n-C16:1) | CTP + H+ + 1,2-dihexadec-9-enoyl-sn-glycerol 3-phosphate -> CDP-1,2-dihexadec-9-enoylglycerol + Diphosphate | cytosol | 2.7.7.41 | g.2258.peg.361 or g.2258.peg.400 | -
PGSA161: Phosphatidylglycerol synthase (n-C16:1) | CDP-1,2-dihexadec-9-enoylglycerol + Glycerol 3-phosphate -> CMP + H+ + Phosphatidylglycerophosphate (dihexadec-9-enoyl, n-C16:1) | cytosol | 2.7.8.5 | g.2258.peg.2126 or g.2258.peg.1599 | -
PGPP161: phosphatidylglycerol phosphate phosphatase (n-C16:1) | H2O + Phosphatidylglycerophosphate (dihexadec-9-enoyl, n-C16:1) -> Phosphatidylglycerol (dihexadec-9-enoyl, n-C16:1) + phosphate | cytosol | 3.1.3.27 | g.2258.peg.129 | -
PSSA161: Phosphatidylserine syntase (n-C16:1) | CDP-1,2-dihexadec-9-enoylglycerol + L-serine -> CMP + H+ + phosphatidylserine (dihexadec-9-enoyl, n-C16:1) | cytosol | 2.7.8.8 | g.2258.peg.1632 | -
PSD161: Phosphatidylserine decarboxylase (n-C16:1) | H+ + phosphatidylserine (dihexadec-9-enoyl, n-C16:1) -> CO2 + phosphatidylethanolamine (dihexadec-9enoyl, n-C16:1) | cytosol | 4.1.1.65 | g.2258.peg.754 | -
G3PAT180: glycerol-3-phosphate acyltransferase (C18:0) | Glycerol 3-phosphate + Octadecanoyl-ACP (n-C18:0ACP) -> 1-octadecanoyl-sn-glycerol 3-phosphate + acyl carrier protein | cytosol | 2.3.1.15 | g.2258.peg.2600 and g.2258.peg.2440 | -
AGPAT180: 1-octadecanoyl-sn-glycerol 3-phosphate O-acyltransferase (n-C18:0) | 1-octadecanoyl-sn-glycerol 3-phosphate + Octadecanoyl-ACP (n-C18:0ACP) -> acyl carrier protein + 1,2-dioctadecanoyl-sn-glycerol 3-phosphate | cytosol | 2.3.1.51 | g.2258.peg.659 or g.2258.peg.145 | -
PAPA180: Phosphatidate phosphatase (n-C18:0) | H2O + 1,2-dioctadecanoyl-sn-glycerol 3-phosphate -> 1,2-Diacyl-sn-glycerol (dioctadecanoyl, n-C18:0) + phosphate | cytosol | - | - | -
DAGK180: diacylglycerol kinase (n-C18:0) | 1,2-Diacyl-sn-glycerol (dioctadecanoyl, n-C18:0) + ATP -> ADP + H+ + 1,2-dioctadecanoyl-sn-glycerol 3-phosphate | cytosol | - | g.2258.peg.1908 | -
G3PAT181: glycerol-3-phosphate acyltransferase (C18:1) | Glycerol 3-phosphate + cis-octadec-11-enoyl-[acyl-carrier protein] (n-C18:1) -> 1-octadec-11-enoyl-sn-glycerol 3-phosphate + acyl carrier protein | cytosol | 2.3.1.15 | g.2258.peg.2440 and g.2258.peg.2600 | -
AGPAT181: 1-octadec-7-enoyl-sn-glycerol 3-phosphate O-acyltransferase (n-C18:1) | 1-octadec-11-enoyl-sn-glycerol 3-phosphate + cis-octadec-11-enoyl-[acyl-carrier protein] (n-C18:1) -> acyl carrier protein + 1,2-dioctadec-11-enoyl-sn-glycerol 3-phosphate | cytosol | 2.3.1.51 | g.2258.peg.659 or g.2258.peg.145 | -
DASYN181: CDP-diacylglycerol synthetase (n-C18:1) | CTP + H+ + 1,2-dioctadec-11-enoyl-sn-glycerol 3-phosphate -> CDP-1,2-dioctadec-11-enoylglycerol + Diphosphate | cytosol | 2.7.7.41 | g.2258.peg.361 or g.2258.peg.400 | -
PGSA181: Phosphatidylglycerol synthase (n-C18:1) | CDP-1,2-dioctadec-11-enoylglycerol + Glycerol 3-phosphate -> CMP + H+ + Phosphatidylglycerophosphate (dioctadec-11-enoyl, n-C18:1) | cytosol | 2.7.8.5 | g.2258.peg.1599 or g.2258.peg.2126 | -
PGPP181: phosphatidylglycerol phosphate phosphatase (n-C18:1) | H2O + Phosphatidylglycerophosphate (dioctadec-11-enoyl, n-C18:1) -> Phosphatidylglycerol (dioctadec-11-enoyl, n-C18:1) + phosphate | cytosol | 3.1.3.27 | g.2258.peg.129 | -
PSSA181: Phosphatidylserine syntase (n-C18:1) | CDP-1,2-dioctadec-11-enoylglycerol + L-serine -> CMP + H+ + phosphatidylserine (dioctadec-11-enoyl, n-C18:1) | cytosol | 2.7.8.8 | g.2258.peg.1632 | -
PSD181: Phosphatidylserine decarboxylase (n-C18:1) | H+ + phosphatidylserine (dioctadec-11-enoyl, n-C18:1) -> CO2 + phosphatidylethanolamine (dioctadec-11-enoyl, n-C18:1) | cytosol | 4.1.1.65 | g.2258.peg.754 | -
G3PATAI15: anteisopentadecanoyl-glycerol-3-phosphate O-acyltransferase | fa4coa,Anteiso-C15:0 CoA Anteisopentadecanoyl-CoA + Glycerol 3-phosphate + H+ -> 1-anteisopentadecanoyl-sn-glycerol 3-phosphate (12-methyl-tetradecanoyl, anteiso-C15) + CoA | cytosol | - | g.2258.peg.2600 and g.2258.peg.2440 | -
ACOAAGPATAI15: anteisopentadecanoyl-1-acylglycerol-3-phosphate O-acyltransferase | 1-anteisopentadecanoyl-sn-glycerol 3-phosphate (12-methyl-tetradecanoyl, anteiso-C15) + fa4coa,Anteiso-C15:0 CoA Anteisopentadecanoyl-CoA -> CoA + H+ + 1,2-dianteisopentadecanoyl-sn-glycerol 3-phosphate (12-methyl-tetradecanoyl, anteiso-C15) | cytosol | - | g.2258.peg.659 or g.2258.peg.145 | -
DASYNAI15: anteisopentadecanoyl-phosphatidate cytidylyltransferase | CTP + H+ + 1,2-dianteisopentadecanoyl-sn-glycerol 3-phosphate (12-methyl-tetradecanoyl, anteiso-C15) -> CDP-1,2-dianteisopentadecanoylglycerol (12-methyl-tetradecanoyl, anteiso-C15) + Diphosphate | cytosol | - | g.2258.peg.400 or g.2258.peg.361 | -
PGSAAI15: anteisopentadecanoyl-CDPdiacylglycerolsn-glycerol-3-phosphate 3-phosphatidyltransferase | CDP-1,2-dianteisopentadecanoylglycerol (12-methyl-tetradecanoyl, anteiso-C15) + Glycerol 3-phosphate -> CMP + H+ + Phosphatidylglycerophosphate (12-methyl-tetradecanoyl, anteiso-C15) | cytosol | - | g.2258.peg.1599 or g.2258.peg.2126 | -
PGPPAI15: anteisopentadecanoyl-Phosphatidylglycerophosphate phosphohydrolase | H2O + Phosphatidylglycerophosphate (12-methyl-tetradecanoyl, anteiso-C15) -> Phosphatidylglycerol (12-methyl-tetradecanoyl, anteiso-C15) + phosphate | cytosol | - | g.2258.peg.129 | -
PSSAAI15: anteisopentadecanoyl-CDPdiacylglycerol-serine O-phosphatidyltransferase | CDP-1,2-dianteisopentadecanoylglycerol (12-methyl-tetradecanoyl, anteiso-C15) + L-serine -> CMP + H+ + Phosphatidylserine (12-methyl-tetradecanoyl, anteiso-C15) | cytosol | - | g.2258.peg.1632 | -
PSDAI15: anteisopentadecanoyl-phosphatidylserine decarboxylase | H+ + Phosphatidylserine (12-methyl-tetradecanoyl, anteiso-C15) -> CO2 + Phosphatidylethanolamine (12-methyl-tetradecanoyl, anteiso-C15) | cytosol | - | g.2258.peg.754 | -
G3PATAI17: anteisoheptadecanoyl-glycerol-3-phosphate O-acyltransferase | fa12coa,Anteiso-C17:0 CoA Anteisoheptadecanoyl-CoA + Glycerol 3-phosphate -> 1-anteisoheptadecanoyl-sn-glycerol 3-phosphate (14-methyl-hexadecanoyl, anteiso-C17) + CoA | cytosol | - | g.2258.peg.2440 and g.2258.peg.2600 | -
ACOAAGPATAI17: anteisoheptadecanoyl-1-acylglycerol-3-phosphate O-acyltransferase | 1-anteisoheptadecanoyl-sn-glycerol 3-phosphate (14-methyl-hexadecanoyl, anteiso-C17) + fa12coa,Anteiso-C17:0 CoA Anteisoheptadecanoyl-CoA -> CoA + 1,2-dianteisoheptadecanoyl-sn-glycerol 3-phosphate (14-methyl-hexadecanoyl, anteiso-C17) | cytosol | - | g.2258.peg.145 or g.2258.peg.659 | -
DASYNAI17: anteisoheptadecanoyl-phosphatidate cytidylyltransferase | CTP + H+ + 1,2-dianteisoheptadecanoyl-sn-glycerol 3-phosphate (14-methyl-hexadecanoyl, anteiso-C17) -> CDP-1,2-dianteisoheptadecanoylglycerol (14-methyl-hexadecanoyl, anteiso-C17) + Diphosphate | cytosol | - | g.2258.peg.400 or g.2258.peg.361 | -
PGSAAI17: anteisoheptadecanoyl-CDPdiacylglycerolsn-glycerol-3-phosphate 3-phosphatidyltransferase | CDP-1,2-dianteisoheptadecanoylglycerol (14-methyl-hexadecanoyl, anteiso-C17) + Glycerol 3-phosphate -> CMP + H+ + Phosphatidylglycerophosphate (14-methyl-hexadecanoyl, anteiso-C17) | cytosol | - | g.2258.peg.1599 or g.2258.peg.2126 | -
PGPPAI17: anteisoheptadecanoyl-Phosphatidylglycerophosphate phosphohydrolase | H2O + Phosphatidylglycerophosphate (14-methyl-hexadecanoyl, anteiso-C17) -> Phosphatidylglycerol (14-methyl-hexadecanoyl, anteiso-C17) + phosphate | cytosol | - | g.2258.peg.129 | -
PSSAAI17: anteisoheptadecanoyl-CDPdiacylglycerol-serine O-phosphatidyltransferase | CDP-1,2-dianteisoheptadecanoylglycerol (14-methyl-hexadecanoyl, anteiso-C17) + L-serine -> CMP + H+ + Phosphatidylserine (14-methyl-hexadecanoyl, anteiso-C17) | cytosol | - | g.2258.peg.1632 | -
PSDAI17: anteisoheptadecanoyl-phosphatidylserine decarboxylase | H+ + Phosphatidylserine (14-methyl-hexadecanoyl, anteiso-C17) -> CO2 + Phosphatidylethanolamine (14-methyl-hexadecanoyl, anteiso-C17) | cytosol | - | g.2258.peg.754 | -
PAAI17P: anteisoheptadecanoyl-phosphatidic acid phosphatase | H2O + 1,2-dianteisoheptadecanoyl-sn-glycerol 3-phosphate (14-methyl-hexadecanoyl, anteiso-C17) -> 1,2-Dianteisoheptadecanoyl-sn-glycerol + phosphate | cytosol | - | - | -
IAHDGK: anteisoheptadecanoyl-Diacylglycerol kinase | 1,2-Dianteisoheptadecanoyl-sn-glycerol + ATP -> ADP + H+ + 1,2-dianteisoheptadecanoyl-sn-glycerol 3-phosphate (14-methyl-hexadecanoyl, anteiso-C17) | cytosol | - | g.2258.peg.1908 | -
G3PATI14: isotetradecanoyl-glycerol-3-phosphate O-acyltransferase | Glycerol 3-phosphate + H+ + fa1coa,Iso-C14:0 CoA Isotetradecanoyl-CoA -> 1-isotetradecanoyl-sn-glycerol 3-phosphate (12-methyl-tridecanoyl, iso-C14) + CoA | cytosol | - | g.2258.peg.2600 and g.2258.peg.2440 | -
ACOAAGPATI14: isotetradecanoyl-1-acylglycerol-3-phosphate O-acyltransferase | 1-isotetradecanoyl-sn-glycerol 3-phosphate (12-methyl-tridecanoyl, iso-C14) + fa1coa,Iso-C14:0 CoA Isotetradecanoyl-CoA -> CoA + H+ + 1,2-diisotetradecanoyl-sn-glycerol 3-phosphate (12-methyl-tridecanoyl, iso-C14) | cytosol | - | g.2258.peg.659 or g.2258.peg.145 | -
DASYNI14: isotetradecanoyl-phosphatidate cytidylyltransferase | CTP + H+ + 1,2-diisotetradecanoyl-sn-glycerol 3-phosphate (12-methyl-tridecanoyl, iso-C14) -> CDP-1,2-diisotetradecanoylglycerol (12-methyl-tridecanoyl, iso-C14) + Diphosphate | cytosol | - | g.2258.peg.361 or g.2258.peg.400 | -
PGSAI14: isotetradecanoyl-CDPdiacylglycerolsn-glycerol-3-phosphate 3-phosphatidyltransferase | CDP-1,2-diisotetradecanoylglycerol (12-methyl-tridecanoyl, iso-C14) + Glycerol 3-phosphate -> CMP + H+ + Phosphatidylglycerophosphate (12-methyltridecanoyl, iso-C14) | cytosol | - | g.2258.peg.1599 or g.2258.peg.2126 | -
PGPPI14: isotetradecanoyl-Phosphatidylglycerophosphate phosphohydrolase | H2O + Phosphatidylglycerophosphate (12-methyltridecanoyl, iso-C14) -> Phosphatidylglycerol (12-methyltridecanoyl, iso-C14) + phosphate | cytosol | - | g.2258.peg.129 | -
PSSAI14: isotetradecanoyl-CDPdiacylglycerol-serine O-phosphatidyltransferase | CDP-1,2-diisotetradecanoylglycerol (12-methyl-tridecanoyl, iso-C14) + L-serine -> CMP + H+ + Phosphatidylserine (12-methyl-tridecanoyl, iso-C14) | cytosol | - | g.2258.peg.1632 | -
PSDI14: isotetradecanoyl-phosphatidylserine decarboxylase | H+ + Phosphatidylserine (12-methyl-tridecanoyl, iso-C14) -> CO2 + Phosphatidylethanolamine (12-methyl-tridecanoyl, iso-C14) | cytosol | - | g.2258.peg.754 | -
G3PATI15: isopentadecanoyl-glycerol-3-phosphate O-acyltransferase | Glycerol 3-phosphate + H+ + fa3coa,Iso-C15:0 CoA Isopentadecanoyl-CoA -> 1-isopentadecanoyl-sn-glycerol 3-phosphate (13-methyl-tetradecanoyl, iso-C15) + CoA | cytosol | - | g.2258.peg.2600 and g.2258.peg.2440 | -
ACOAAGPATI15: isopentadecanoyl-1-acylglycerol-3-phosphate O-acyltransferase | 1-isopentadecanoyl-sn-glycerol 3-phosphate (13-methyl-tetradecanoyl, iso-C15) + fa3coa,Iso-C15:0 CoA Isopentadecanoyl-CoA -> CoA + H+ + 1,2-diisopentadecanoyl-sn-glycerol 3-phosphate (13-methyl-tetradecanoyl, iso-C15) | cytosol | - | g.2258.peg.145 or g.2258.peg.659 | -
DASYNI15: isopentadecanoyl-phosphatidate cytidylyltransferase | CTP + H+ + 1,2-diisopentadecanoyl-sn-glycerol 3-phosphate (13-methyl-tetradecanoyl, iso-C15) -> CDP-1,2-diisopentadecanoylglycerol (13-methyl-tetradecanoyl, iso-C15) + Diphosphate | cytosol | - | g.2258.peg.361 or g.2258.peg.400 | -
PGSAI15: isopentadecanoyl-CDPdiacylglycerolsn-glycerol-3-phosphate 3-phosphatidyltransferase | CDP-1,2-diisopentadecanoylglycerol (13-methyl-tetradecanoyl, iso-C15) + Glycerol 3-phosphate -> CMP + H+ + Phosphatidylglycerophosphate (13-methyltetradecanoyl, iso-C15) | cytosol | - | g.2258.peg.1599 or g.2258.peg.2126 | -
PGPPI15: isopentadecanoyl-Phosphatidylglycerophosphate phosphohydrolase | H2O + Phosphatidylglycerophosphate (13-methyltetradecanoyl, iso-C15) -> Phosphatidylglycerol (13-methyltetradecanoyl, iso-C15) + phosphate | cytosol | - | g.2258.peg.129 | -
PSSAI15: isopentadecanoyl-CDPdiacylglycerol-serine O-phosphatidyltransferase | CDP-1,2-diisopentadecanoylglycerol (13-methyl-tetradecanoyl, iso-C15) + L-serine -> CMP + H+ + Phosphatidylserine (13-methyl-tetradecanoyl, iso-C15) | cytosol | - | g.2258.peg.1632 | -
PSDI15: isopentadecanoyl-phosphatidylserine decarboxylase | H+ + Phosphatidylserine (13-methyl-tetradecanoyl, iso-C15) -> CO2 + Phosphatidylethanolamine (13-methyl-tetradecanoyl, iso-C15) | cytosol | - | g.2258.peg.754 | -
G3PATI16: isohexadecanoyl-glycerol-3-phosphate O-acyltransferase | Glycerol 3-phosphate + H+ + fa6coa,Iso-C16:0 CoA Isohexadecanoyl-CoA -> 1-isohexadecanoyl-sn-glycerol 3-phosphate (14-methyl-pentadecanoyl, iso-C16) + CoA | cytosol | - | g.2258.peg.2600 and g.2258.peg.2440 | -
ACOAAGPATI16: isohexadecanoyl-1-acylglycerol-3-phosphate O-acyltransferase | 1-isohexadecanoyl-sn-glycerol 3-phosphate (14-methyl-pentadecanoyl, iso-C16) + fa6coa,Iso-C16:0 CoA Isohexadecanoyl-CoA -> CoA + H+ + 1,2-diisohexadecanoyl-sn-glycerol 3-phosphate (14-methyl-pentadecanoyl, iso-C16) | cytosol | - | g.2258.peg.145 or g.2258.peg.659 | -
DASYNI16: isohexadecanoyl-phosphatidate cytidylyltransferase | CTP + H+ + 1,2-diisohexadecanoyl-sn-glycerol 3-phosphate (14-methyl-pentadecanoyl, iso-C16) -> CDP-1,2-diisohexadecanoylglycerol (14-methyl-pentadecanoyl, iso-C16) + Diphosphate | cytosol | - | g.2258.peg.361 or g.2258.peg.400 | -
PGSAI16: isohexadecanoyl-CDPdiacylglycerolsn-glycerol-3-phosphate 3-phosphatidyltransferase | CDP-1,2-diisohexadecanoylglycerol (14-methyl-pentadecanoyl, iso-C16) + Glycerol 3-phosphate -> CMP + H+ + Phosphatidylglycerophosphate (14-methylpentadecanoyl, iso-C16) | cytosol | - | g.2258.peg.2126 or g.2258.peg.1599 | -
PGPPI16: isohexadecanoyl-Phosphatidylglycerophosphate phosphohydrolase | H2O + Phosphatidylglycerophosphate (14-methylpentadecanoyl, iso-C16) -> Phosphatidylglycerol (14-methylpentadecanoyl, iso-C16) + phosphate | cytosol | - | g.2258.peg.129 | -
PSSAI16: isohexadecanoyl-CDPdiacylglycerol-serine O-phosphatidyltransferase | CDP-1,2-diisohexadecanoylglycerol (14-methyl-pentadecanoyl, iso-C16) + L-serine -> CMP + H+ + Phosphatidylserine (14-methyl-pentadecanoyl, iso-C16) | cytosol | - | g.2258.peg.1632 | -
PSDI16: isohexadecanoyl-phosphatidylserine decarboxylase | H+ + Phosphatidylserine (14-methyl-pentadecanoyl, iso-C16) -> CO2 + Phosphatidylethanolamine (14-methyl-pentadecanoyl, iso-C16) | cytosol | - | g.2258.peg.754 | -
G3PATI17: isoheptadecanoyl-glycerol-3-phosphate O-acyltransferase | Glycerol 3-phosphate + fa11coa, Iso-C17:0 CoA Isoheptadecanoyl-CoA -> 1-isoheptadecanoyl-sn-glycerol 3-phosphate (15-methyl-hexadecanoyl, iso-C17) + CoA | cytosol | - | g.2258.peg.2600 and g.2258.peg.2440 | -
ACOAAGPATI17: isoheptadecanoyl-1-acylglycerol-3-phosphate O-acyltransferase | 1-isoheptadecanoyl-sn-glycerol 3-phosphate (15-methyl-hexadecanoyl, iso-C17) + fa11coa, Iso-C17:0 CoA Isoheptadecanoyl-CoA -> CoA + 1,2-diisoheptadecanoyl-sn-glycerol 3-phosphate (15-methyl-hexadecanoyl, iso-C17) | cytosol | - | g.2258.peg.659 or g.2258.peg.145 | -
DASYNI17: isoheptadecanoyl-phosphatidate cytidylyltransferase | CTP + H+ + 1,2-diisoheptadecanoyl-sn-glycerol 3-phosphate (15-methyl-hexadecanoyl, iso-C17) -> CDP-1,2-diisoheptadecanoylglycerol (15-methyl-hexadecanoyl, iso-C17) + Diphosphate | cytosol | - | g.2258.peg.361 or g.2258.peg.400 | -
PGSAI17: isoheptadecanoyl-CDPdiacylglycerolsn-glycerol-3-phosphate 3-phosphatidyltransferase | CDP-1,2-diisoheptadecanoylglycerol (15-methyl-hexadecanoyl, iso-C17) + Glycerol 3-phosphate -> CMP + H+ + Phosphatidylglycerophosphate (15-methyl-hexadecanoyl, iso-C17) | cytosol | - | g.2258.peg.1599 or g.2258.peg.2126 | -
PGPPI17: isoheptadecanoyl-Phosphatidylglycerophosphate phosphohydrolase | H2O + Phosphatidylglycerophosphate (15-methyl-hexadecanoyl, iso-C17) -> Phosphatidylglycerol (15-methyl-hexadecanoyl, iso-C17) + phosphate | cytosol | - | g.2258.peg.129 | -
PSSAI17: isoheptadecanoyl-CDPdiacylglycerol-serine O-phosphatidyltransferase | CDP-1,2-diisoheptadecanoylglycerol (15-methyl-hexadecanoyl, iso-C17) + L-serine -> CMP + H+ + Phosphatidylserine (15-methyl-hexadecanoyl, iso-C17) | cytosol | - | g.2258.peg.1632 | -
PSDI17: isoheptadecanoyl-phosphatidylserine decarboxylase | H+ + Phosphatidylserine (15-methyl-hexadecanoyl, iso-C17) -> CO2 + Phosphatidylethanolamine (15-methyl-hexadecanoyl, iso-C17) | cytosol | - | g.2258.peg.754 | -
PAI17P: isoheptadecanoyl-phosphatidic acid phosphatase | H2O + 1,2-diisoheptadecanoyl-sn-glycerol 3-phosphate (15-methyl-hexadecanoyl, iso-C17) -> 1,2-Diisoheptadecanoyl-sn-glycerol + phosphate | cytosol | - | - | -
IHDGK: isoheptadecanoyl-Diacylglycerol kinase | 1,2-Diisoheptadecanoyl-sn-glycerol + ATP -> ADP + H+ + 1,2-diisoheptadecanoyl-sn-glycerol 3-phosphate (15-methyl-hexadecanoyl, iso-C17) | cytosol | - | g.2258.peg.1908 | -
G3PD1: Glycerol-3-Phosphate Dehydrogenase (NAD) | Glycerol 3-phosphate + NAD+ <-> Dihydroxyacetone phosphate + H+ + NADH | cytosol | 1.1.1.8, 1.1.1.94 | g.2258.peg.768 or g.2258.peg.768 | -
ALKP: Alkaline Phosphatase | Dihydroxyacetone phosphate + H2O -> glycerone + phosphate | cytosol | 3.1.3, 3.1.3.1, 3.1.3.2 | g.2258.peg.1676 | -
G3PD2: glycerol-3-phosphate dehydrogenase (NADP) | Glycerol 3-phosphate + NADP+ <-> Dihydroxyacetone phosphate + H+ + NADPH | cytosol | 1.1.1.94 | g.2258.peg.768 or g.2258.peg.768 | -
PSSA180: Phosphatidylserine syntase (n-C18:0) | CDP-1,2-dioctadecanoylglycerol + L-serine -> CMP + H+ + phosphatidylserine (dioctadecanoyl, n-C18:0) | cytosol | 2.7.8.8 | g.2258.peg.1632 | -
PSD180: Phosphatidylserine decarboxylase (n-C18:0) | H+ + phosphatidylserine (dioctadecanoyl, n-C18:0) -> CO2 + phosphatidylethanolamine (dioctadecanoyl, n-C18:0) | cytosol | 4.1.1.65 | g.2258.peg.754 | -
DAGK120: diacylglycerol kinase (n-C12:0) | 1,2-Diacyl-sn-glycerol (didodecanoyl, n-C12:0) + ATP -> ADP + H+ + 1,2-didodecanoyl-sn-glycerol 3-phosphate | cytosol | - | g.2258.peg.1908 | -
DAGK140: diacylglycerol kinase (n-C14:0) | 1,2-Diacyl-sn-glycerol (ditetradecanoyl, n-C14:0) + ATP -> ADP + H+ + 1,2-ditetradecanoyl-sn-glycerol 3-phosphate | cytosol | - | g.2258.peg.1908 | -
DAGK141: diacylglycerol kinase (n-C14:1) | 1,2-Diacyl-sn-glycerol (ditetradec-7-enoyl, n-C14:1) + ATP -> ADP + H+ + 1,2-ditetradec-7-enoyl-sn-glycerol 3-phosphate | cytosol | - | g.2258.peg.1908 | -
DAGK160: diacylglycerol kinase (n-C16:0) | 1,2-Diacyl-sn-glycerol (dihexadecanoyl, n-C16:0) + ATP -> ADP + H+ + 1,2-dihexadecanoyl-sn-glycerol 3-phosphate | cytosol | 2.7.1.107 | g.2258.peg.1908 | -
DAGK161: diacylglycerol kinase (n-C16:1) | 1,2-Diacyl-sn-glycerol (dihexadec-9-enoyl, n-C16:1) + ATP -> ADP + H+ + 1,2-dihexadec-9-enoyl-sn-glycerol 3-phosphate | cytosol | - | g.2258.peg.1908 | -
DAGK181: diacylglycerol kinase (n-C18:1) | 1,2-Diacyl-sn-glycerol (dioctadec-11-enoyl, n-C18:1) + ATP -> ADP + H+ + 1,2-dioctadec-11-enoyl-sn-glycerol 3-phosphate | cytosol | - | g.2258.peg.1908 | -
IAPDGK: anteisopentadecanoyl-Diacylglycerol kinase | 1,2-Dianteisopentadecanoyl-sn-glycerol + ATP -> ADP + H+ + 1,2-dianteisopentadecanoyl-sn-glycerol 3-phosphate (12-methyl-tetradecanoyl, anteiso-C15) | cytosol | - | g.2258.peg.1908 | -
IHXDGK: isohexadecanoyl-Diacylglycerol kinase | 1,2-Diisohexadecanoyl-sn-glycerol + ATP -> ADP + H+ + 1,2-diisohexadecanoyl-sn-glycerol 3-phosphate (14-methyl-pentadecanoyl, iso-C16) | cytosol | - | g.2258.peg.1908 | -
IPDGK: isopentadecanoyl-Diacylglycerol kinase | 1,2-Diisopentadecanoyl-sn-glycerol + ATP -> ADP + H+ + 1,2-diisopentadecanoyl-sn-glycerol 3-phosphate (13-methyl-tetradecanoyl, iso-C15) | cytosol | - | g.2258.peg.1908 | -
ITDGK: isotetradecanoyl-Diacylglycerol kinase | 1,2-Diisotetradecanoyl-sn-glycerol + ATP -> ADP + H+ + 1,2-diisotetradecanoyl-sn-glycerol 3-phosphate (12-methyl-tridecanoyl, iso-C14) | cytosol | - | g.2258.peg.1908 | -
PETHCT: Phosphoethanolamine Cytidyltransferase | CTP + O-phosphonatoethanaminium(1-) + H+ -> CDP-ethanolamine(1-) + Diphosphate | cytosol | 2.7.7.14 | g.2258.peg.2738 or g.2258.peg.2856 | -

Genes: g.2258.peg.1746, g.2258.peg.659, g.2258.peg.145, g.2258.peg.1676, g.2258.peg.1908, g.2258.peg.361, g.2258.peg.400, g.2258.peg.2440, g.2258.peg.2600, g.2258.peg.768, g.2258.peg.2738, g.2258.peg.2856, g.2258.peg.129, g.2258.peg.1599, g.2258.peg.2126, g.2258.peg.754, g.2258.peg.1632